Cardiolipin Biosynthesis CL(14:0/14:1(9Z)/22:0/22:0) (SMP0096415, PW097438)

Organism: Drosophila melanogaster
Category: Metabolic

Reactions
1. NADH + Dihydroxyacetone phosphate + Hydrogen Ion => NAD + Glycerol 3-phosphate; catalysed by Glycerol-3-phosphate dehydrogenase [NAD(+)], cytoplasmic (Gpdh)
2. Tetradecanoyl-CoA + Glycerol 3-phosphate => Coenzyme A + LPA(14:0/0:0); catalysed by BcDNA.GH07066 (mino)
3. LPA(14:0/0:0) + Myristoleoyl-CoA => Coenzyme A + PA(14:0/14:1(9Z)); catalysed by 1-acyl-sn-glycerol-3-phosphate acyltransferase (Agpat1)
4. Transport: PA(14:0/14:1(9Z)) [Mitochondrial Outer Membrane] => PA(14:0/14:1(9Z)) [Mitochondrial Inner Membrane]
5. PA(14:0/14:1(9Z)) + Cytidine triphosphate => CDP-DG(14:0/14:1(9Z)) + Pyrophosphate; catalysed by Phosphatidate cytidylyltransferase (CdsA-RA); EC 2.7.7.41
6. CDP-DG(14:0/14:1(9Z)) + Glycerol 3-phosphate => Cytidine monophosphate + PGP(14:0/14:1(9Z)); catalysed by CDP-diacylglycerol--glycerol-3-phosphate 3-phosphatidyltransferase (PL D); EC 2.7.8.5
7. Water + PGP(14:0/14:1(9Z)) => PG(14:0/14:1(9Z)) + Phosphate; catalysed by Phosphatidylglycerophosphatase and protein-tyrosine phosphatase 1 (PTPMT1)
8. PG(14:0/14:1(9Z)) + CDP-DG(22:0/22:0) => Cytidine monophosphate + CL(14:0/14:1(9Z)/22:0/22:0); catalysed by Probable cardiolipin synthase (CMP-forming) (CLS)

Linked pathways
Glycolysis via Dihydroxyacetone phosphate

Proteins
Phosphatidate cytidylyltransferase (CdsA-RA, B6IDT4); BcDNA.GH07066 (mino, Q9Y137); 1-acyl-sn-glycerol-3-phosphate acyltransferase (Agpat1, Q9VYJ4); Glycerol-3-phosphate dehydrogenase [NAD(+)], cytoplasmic (Gpdh, Q9VML0); CDP-diacylglycerol--glycerol-3-phosphate 3-phosphatidyltransferase (PL D, Q9VE36); Phosphatidylglycerophosphatase and protein-tyrosine phosphatase 1 (PTPMT1, Q9VCI6); Probable cardiolipin synthase (CMP-forming) (CLS, Q9VBN4)

Metabolites
CDP-DG(14:0/14:1(9Z)); CDP-DG(22:0/22:0); CL(14:0/14:1(9Z)/22:0/22:0); Coenzyme A; Cytidine monophosphate; Cytidine triphosphate; Dihydroxyacetone phosphate; Glycerol 3-phosphate; Hydrogen Ion; LPA(14:0/0:0); Myristoleoyl-CoA; NAD; NADH; PA(14:0/14:1(9Z)); PG(14:0/14:1(9Z)); PGP(14:0/14:1(9Z)); Phosphate; Pyrophosphate; Tetradecanoyl-CoA; Water

Description
Cardiolipin (CL) is an important component of the inner mitochondrial membrane where it constitutes about 20% of the total lipid composition. It is essential for the optimal function of numerous enzymes that are involved in mitochondrial energy metabolism (Wikipedia). Cardiolipin biosynthesis occurs mainly in the mitochondria, but there also exists an alternative synthesis route for CDP-diacylglycerol that takes place in the endoplasmic reticulum. This second route may supplement this pathway. All membrane-localized enzymes are coloured dark green in the image. First, dihydroxyacetone phosphate (or glycerone phosphate) from glycolysis is used by the cytosolic enzyme glycerol-3-phosphate dehydrogenase [NAD(+)] to synthesize sn-glycerol 3-phosphate. Second, the mitochondrial outer membrane enzyme glycerol-3-phosphate acyltransferase esterifies an acyl-group to the sn-1 position of sn-glycerol 3-phosphate to form 1-acyl-sn-glycerol 3-phosphate (lysophosphatidic acid or LPA). Third, the enzyme 1-acyl-sn-glycerol-3-phosphate acyltransferase converts LPA into phosphatidic acid (PA or 1,2-diacyl-sn-glycerol 3-phosphate) by esterifying an acyl-group to the sn-2 position of the glycerol backbone. PA is then transferred to the inner mitochondrial membrane to continue cardiolipin synthesis. Fourth, magnesium-dependent phosphatidate cytidylyltransferase catalyzes the conversion of PA into CDP-diacylglycerol. Fifth, CDP-diacylglycerol--glycerol-3-phosphate 3-phosphatidyltransferase synthesizes phosphatidylglycerophosphate (PGP). Sixth, phosphatidylglycerophosphatase and protein-tyrosine phosphatase dephosphorylates PGP to form phosphatidylglycerol (PG). Last, cardiolipin synthase catalyzes the synthesis of cardiolipin by transferring a phosphatidyl group from a second CDP-diacylglycerol to PG. It requires a divalent metal cation cofactor.